Cardiolipin Biosynthesis CL(22:5(7Z,10Z,13Z,16Z,19Z)/16:1(9Z)/18:4(6Z,9Z,12Z,15Z)/20:3(11Z,14Z,17Z)) (SMP0237014)

Organism: Homo sapiens
Category: Metabolite Pathway / Metabolic

Description:
Cardiolipin (CL) is an important component of the inner mitochondrial membrane where it constitutes about 20% of the total lipid composition. It is essential for the optimal function of numerous enzymes that are involved in mitochondrial energy metabolism (Wikipedia). Cardiolipin biosynthesis occurs mainly in the mitochondria, but there also exists an alternative synthesis route for CDP-diacylglycerol that takes place in the endoplasmic reticulum. This second route may supplement this pathway. All membrane-localized enzymes are coloured dark green in the image. First, dihydroxyacetone phosphate (or glycerone phosphate) from glycolysis is used by the cytosolic enzyme glycerol-3-phosphate dehydrogenase [NAD(+)] to synthesize sn-glycerol 3-phosphate. Second, the mitochondrial outer membrane enzyme glycerol-3-phosphate acyltransferase esterifies an acyl-group to the sn-1 position of sn-glycerol 3-phosphate to form 1-acyl-sn-glycerol 3-phosphate (lysophosphatidic acid or LPA). Third, the enzyme 1-acyl-sn-glycerol-3-phosphate acyltransferase converts LPA into phosphatidic acid (PA or 1,2-diacyl-sn-glycerol 3-phosphate) by esterifying an acyl-group to the sn-2 position of the glycerol backbone. PA is then transferred to the inner mitochondrial membrane to continue cardiolipin synthesis. Fourth, magnesium-dependent phosphatidate cytidylyltransferase catalyzes the conversion of PA into CDP-diacylglycerol. Fifth, CDP-diacylglycerol--glycerol-3-phosphate 3-phosphatidyltransferase synthesizes phosphatidylglycerophosphate (PGP). Sixth, phosphatidylglycerophosphatase and protein-tyrosine phosphatase dephosphorylates PGP to form phosphatidylglycerol (PG). Last, cardiolipin synthase catalyzes the synthesis of cardiolipin by transferring a phosphatidyl group from a second CDP-diacylglycerol to PG. It requires a divalent metal cation cofactor.

Reactions among these elements:
1. Dihydroxyacetone phosphate + NADH => Glycerol 3-phosphate + NAD; catalysed by Glycerol-3-phosphate dehydrogenase [NAD(+)], cytoplasmic (GPD1)
2. Clupanodonoyl-CoA + Glycerol 3-phosphate => Coenzyme A + LysoPA(22:5(7Z,10Z,13Z,16Z,19Z)/0:0); catalysed by Glycerol-3-phosphate acyltransferase (GPAM)
3. LysoPA(22:5(7Z,10Z,13Z,16Z,19Z)/0:0) + Palmitoleyl-CoA => PA(22:5(7Z,10Z,13Z,16Z,19Z)/16:1(9Z)) + Coenzyme A; catalysed by 1-Acyl-sn-glycerol-3-phosphate acyltransferase epsilon (AGPAT5)
4. Cytidine triphosphate + PA(22:5(7Z,10Z,13Z,16Z,19Z)/16:1(9Z)) => Pyrophosphate + CDP-DG(22:5(7Z,10Z,13Z,16Z,19Z)/16:1(9Z)); catalysed by Phosphatidate cytidylyltransferase 2 (CDS2)
5. CDP-DG(22:5(7Z,10Z,13Z,16Z,19Z)/16:1(9Z)) + Glycerol 3-phosphate => PGP(22:5(7Z,10Z,13Z,16Z,19Z)/16:1(9Z)) + Cytidine monophosphate; catalysed by CDP-diacylglycerol--glycerol-3-phosphate 3-phosphatidyltransferase, mitochondrial (PGS1)

Proteins:
Glycerol-3-phosphate dehydrogenase [NAD(+)], cytoplasmic (GPD1, P21695); 1-Acyl-sn-glycerol-3-phosphate acyltransferase epsilon (AGPAT5, Q9NUQ2); Phosphatidate cytidylyltransferase 2 (CDS2, O95674); CDP-diacylglycerol--glycerol-3-phosphate 3-phosphatidyltransferase, mitochondrial (PGS1, Q32NB8); Phosphatidylglycerophosphatase and protein-tyrosine phosphatase 1 (PTPMT1, Q8WUK0); Cardiolipin synthase (CRLS1, Q9UJA2); Glycerol-3-phosphate acyltransferase

Genes in the diagram:
GPAM

Metabolites:
CDP-DG(22:5(7Z,10Z,13Z,16Z,19Z)/16:1(9Z)); Clupanodonoyl-CoA; Coenzyme A; Cytidine monophosphate; Cytidine triphosphate; Dihydroxyacetone phosphate; Glycerol 3-phosphate; Hydrogen Ion; LysoPA(22:5(7Z,10Z,13Z,16Z,19Z)/0:0); NAD; NADH; PA(22:5(7Z,10Z,13Z,16Z,19Z)/16:1(9Z)); Palmitoleyl-CoA; PG(16:0/16:0); PGP(22:5(7Z,10Z,13Z,16Z,19Z)/16:1(9Z)); Phosphate; Pyrophosphate; Water

References:
PMID 16678169, PMID 21173190, PMID 22409430, PMID 18238778, PMID 24549054, PMID 7772607, PMID 14702039, PMID 17974005